Squalene and cholesterol synthesis in Leuconostoc citreum
Subsystem of Leuconostoc citreum 1300 LCIT 132 3537 30873 (ModelSEED/AGORA2_models), a genome-scale metabolic model of Leuconostoc citreum. It holds 3 reactions and 3 genes.
The model file names no subsystems; reactions are grouped by the subsystem or pathway that their identifiers have in BiGG, VMH, KEGG or MetaCyc, so a group may be only a fragment of its pathway.

1. Mevalonate Kinase (ATP) Cytosol (MEVK1c)
   ATP + (R)-mevalonate -> (R)-5-phosphonatomevalonate(3-) + ADP + H+  (cytoplasm)
   Genes: ADC70_RS07500

2. Phosphomevalonate Kinase, Cytosol (PMEVKc)
   (R)-5-phosphonatomevalonate(3-) + ATP -> (R)-5-Diphosphomevalonate + ADP  (cytoplasm)
   Genes: ADC70_RS05325

3. Diphosphomevalonate Decarboxylase, Cytosol (DPMVDc)
   (R)-5-Diphosphomevalonate + ATP -> ADP + CO2 + Isopentenyl diphosphate + phosphate  (cytoplasm)
   Genes: ADC70_RS05320

Genes: ADC70_RS05320, ADC70_RS07500, ADC70_RS05325